# Cardiolipin Biosynthesis CL(8:0/14:0/16:0/a-21:0) (SMP0230197)

Organism: Homo sapiens
Category: Metabolite Pathway / Metabolic

## Summary
Cardiolipin (CL) is an important component of the inner mitochondrial membrane where it constitutes about 20% of the total lipid composition. It is essential for the optimal function of numerous enzymes that are involved in mitochondrial energy metabolism (Wikipedia). Cardiolipin biosynthesis occurs mainly in the mitochondria, but there also exists an alternative synthesis route for CDP-diacylglycerol that takes place in the endoplasmic reticulum. This second route may supplement this pathway. All membrane-localized enzymes are coloured dark green in the image. First, dihydroxyacetone phosphate (or glycerone phosphate) from glycolysis is used by the cytosolic enzyme glycerol-3-phosphate dehydrogenase [NAD(+)] to synthesize sn-glycerol 3-phosphate. Second, the mitochondrial outer membrane enzyme glycerol-3-phosphate acyltransferase esterifies an acyl-group to the sn-1 position of sn-glycerol 3-phosphate to form 1-acyl-sn-glycerol 3-phosphate (lysophosphatidic acid or LPA). Third, the enzyme 1-acyl-sn-glycerol-3-phosphate acyltransferase converts LPA into phosphatidic acid (PA or 1,2-diacyl-sn-glycerol 3-phosphate) by esterifying an acyl-group to the sn-2 position of the glycerol backbone. PA is then transferred to the inner mitochondrial membrane to continue cardiolipin synthesis. Fourth, magnesium-dependent phosphatidate cytidylyltransferase catalyzes the conversion of PA into CDP-diacylglycerol. Fifth, CDP-diacylglycerol--glycerol-3-phosphate 3-phosphatidyltransferase synthesizes phosphatidylglycerophosphate (PGP). Sixth, phosphatidylglycerophosphatase and protein-tyrosine phosphatase dephosphorylates PGP to form phosphatidylglycerol (PG). Last, cardiolipin synthase catalyzes the synthesis of cardiolipin by transferring a phosphatidyl group from a second CDP-diacylglycerol to PG. It requires a divalent metal cation cofactor.

## Reactions among these elements
1. Dihydroxyacetone phosphate + NADH => Glycerol 3-phosphate + NAD; catalyst: Glycerol-3-phosphate dehydrogenase [NAD(+)], cytoplasmic (GPD1)
2. Octanoyl-CoA + Glycerol 3-phosphate => Coenzyme A + LysoPA(8:0/0:0); catalyst: Glycerol-3-phosphate acyltransferase (GPAM)
3. LysoPA(8:0/0:0) + Tetradecanoyl-CoA  => Coenzyme A + PA(8:0/14:0); catalyst: 1-Acyl-sn-glycerol-3-phosphate acyltransferase epsilon

## Proteins
Glycerol-3-phosphate dehydrogenase [NAD(+)], cytoplasmic (GPD1, P21695); 1-Acyl-sn-glycerol-3-phosphate acyltransferase epsilon (AGPAT5, Q9NUQ2); Phosphatidate cytidylyltransferase 2 (CDS2, O95674); CDP-diacylglycerol--glycerol-3-phosphate 3-phosphatidyltransferase, mitochondrial (PGS1, Q32NB8); Phosphatidylglycerophosphatase and protein-tyrosine phosphatase 1 (PTPMT1, Q8WUK0); Cardiolipin synthase (CRLS1, Q9UJA2); Glycerol-3-phosphate acyltransferase

## Genes in the diagram
GPAM

## Metabolites
Coenzyme A; Cytidine monophosphate; Cytidine triphosphate; Dihydroxyacetone phosphate; Glycerol 3-phosphate; Hydrogen Ion; LysoPA(8:0/0:0); NAD; NADH; Octanoyl-CoA; PA(8:0/14:0); PG(16:0/16:0); Phosphate; Pyrophosphate; Tetradecanoyl-CoA ; Water

## References
PMID 16678169, PMID 21173190, PMID 22409430, PMID 18238778, PMID 16460752, PMID 24549054, PMID 7772607, PMID 14702039, PMID 17974005